Purine and Pyrimidine Biosynthesis in an organism or community that the file does not name
Subsystem of E. coli iJR904 (bioasp/meneco-pp), a genome-scale metabolic model of an organism or community that the file does not name. It holds 20 reactions.
The model file names no subsystems; reactions are grouped by the subsystem or pathway that their identifiers have in BiGG, VMH, KEGG or MetaCyc, so a group may be only a fragment of its pathway.

- asp-L + GTP C10H12N5O14P3 + IMP C10H11N4O8P -> 2 H+ + Phosphate + N6-(1,2-Dicarboxyethyl)-AMP + GDP C10H12N5O11P2 in the cytosol. Adenylosuccinate synthase (EC 6.3.4.4), no gene assigned.
- N6-(1,2-Dicarboxyethyl)-AMP <-> Fumarate + AMP C10H12N5O7P in the cytosol. Adenylsuccinate lyase (EC 4.3.2.2), no gene assigned.
- 10-Formyltetrahydrofolate + 5-Amino-1-(5-Phospho-D-ribosyl)imidazole-4-carboxamide <-> 5,6,7,8-Tetrahydrofolate + 5-Formamido-1-(5-phospho-D-ribosyl)imidazole-4-carboxamide in the cytosol. Phosphoribosylaminoimidazolecarboxamide formyltransferase (EC 2.1.2.3), no gene assigned.
- H2O + IMP C10H11N4O8P <-> 5-Formamido-1-(5-phospho-D-ribosyl)imidazole-4-carboxamide in the cytosol. IMP cyclohydrolase (EC 2.1.2.3, 3.5.4.10), no gene assigned.
- 10-Formyltetrahydrofolate + N1-(5-Phospho-D-ribosyl)glycinamide <-> N2-Formyl-N1-(5-phospho-D-ribosyl)glycinamide + H+ + 5,6,7,8-Tetrahydrofolate in the cytosol. Phosphoribosylglycinamide formyltransferase (EC 2.1.2.2), no gene assigned.
- ATP C10H12N5O13P3 + N2-Formyl-N1-(5-phospho-D-ribosyl)glycinamide + gln-L + H2O -> ADP C10H12N5O10P2 + H+ + glu-L + Phosphate + 2-(Formamido)-N1-(5-phospho-D-ribosyl)acetamidine in the cytosol. Phosphoribosylformylglycinamidine synthase (EC 6.3.5.3), no gene assigned.
- ATP C10H12N5O13P3 + 2-(Formamido)-N1-(5-phospho-D-ribosyl)acetamidine -> ADP C10H12N5O10P2 + 2 H+ + Phosphate + 5-amino-1-(5-phospho-D-ribosyl)imidazole in the cytosol. Phosphoribosylaminoimidazole synthase (EC 6.3.3.1), no gene assigned.
- 5-amino-1-(5-phospho-D-ribosyl)imidazole + ATP C10H12N5O13P3 + Bicarbonate -> ADP C10H12N5O10P2 + H+ + Phosphate + 5-phosphoribosyl-5-carboxyaminoimidazole in the cytosol. Phosphoribosylaminoimidazole carboxylase (EC 6.3.4.18), no gene assigned.
- 5-amino-1-(5-phospho-D-ribosyl)imidazole-4-carboxylate <-> 5-phosphoribosyl-5-carboxyaminoimidazole in the cytosol. Phosphoribosylaminoimidazole carboxylase (mutase rxn) (EC 5.4.99.18), no gene assigned.
- asp-L + Carbamoyl phosphate -> H+ + Phosphate + N-Carbamoyl-L-aspartate in the cytosol. Aspartate carbamoyltransferase (EC 2.1.3.2), no gene assigned.
- (S)-Dihydroorotate + H2O <-> H+ + N-Carbamoyl-L-aspartate in the cytosol. Dihydroorotase (EC 3.5.2.3), no gene assigned.
- ATP C10H12N5O13P3 + gln-L + H2O + UTP C9H11N2O15P3 -> ADP C10H12N5O10P2 + 2 H+ + glu-L + CTP C9H12N3O14P3 + Phosphate in the cytosol. CTP synthase (glutamine) (EC 6.3.4.2), no gene assigned.
- (S)-Dihydroorotate + Menaquinone 8 -> Menaquinol 8 + Orotate C5H3N2O4 in the cytosol. Dihydroorotic acid (menaquinone-8), no gene assigned.
- Orotidine 5'-phosphate + Diphosphate <-> Orotate C5H3N2O4 + 5-Phospho-alpha-D-ribose 1-diphosphate in the cytosol. Orotate phosphoribosyltransferase (EC 2.4.2.10), no gene assigned.
- gln-L + H2O + 5-Phospho-alpha-D-ribose 1-diphosphate -> glu-L + Diphosphate + 5-Phospho-beta-D-ribosylamine in the cytosol. Glutamine phosphoribosyldiphosphate amidotransferase (EC 2.4.2.14), no gene assigned.
- ATP C10H12N5O13P3 + Glycine + 5-Phospho-beta-D-ribosylamine <-> ADP C10H12N5O10P2 + H+ + N1-(5-Phospho-D-ribosyl)glycinamide + Phosphate in the cytosol. Phosphoribosylglycinamide synthase (EC 6.3.4.13), no gene assigned.
- ATP C10H12N5O13P3 + Formate + N1-(5-Phospho-D-ribosyl)glycinamide -> N2-Formyl-N1-(5-phospho-D-ribosyl)glycinamide + ADP C10H12N5O10P2 + H+ + Phosphate in the cytosol. GAR transformylase-T (EC 2.1.2, 2.1.2.-), no gene assigned.
- H2O + IMP C10H11N4O8P + NAD+ -> H+ + Xanthosine 5'-phosphate + NADH in the cytosol. IMP dehydrogenase (EC 1.1.1.205), no gene assigned.
- ATP C10H12N5O13P3 + gln-L + H2O + Xanthosine 5'-phosphate -> 2 H+ + GMP C10H12N5O8P + glu-L + Diphosphate + AMP C10H12N5O7P in the cytosol. GMP synthase (EC 6.3.5.2), no gene assigned.
- H+ + Orotidine 5'-phosphate -> CO2 + UMP C9H11N2O9P in the cytosol. Orotidine-5'-phosphate decarboxylase (EC 4.1.1.23), no gene assigned.